2-Oxocarboxylic acid metabolism - Chlamydia trachomatis A2497
KEGG pathway cra01210
Organism: Chlamydia trachomatis A2497 (Prokaryotes > Bacteria > Chlamydiota > Chlamydia)
Genes are placed on KEGG's reference pathway by orthology. The organism may not use every step.
Class: Pathway map

2-Oxocarboxylic acids, also called 2-oxo acids and alpha-keto acids, are the most elementary set of metabolites that includes pyruvate (2-oxopropanoate), 2-oxobutanoate, oxaloacetate (2-oxosuccinate) and 2-oxoglutarate. This diagram illustrates the architecture of chain extension and modification reaction modules for 2-oxocarboxylic acids. The chain extension module RM001 is a tricarboxylic pathway where acetyl-CoA derived carbon is used to extend the chain length by one. The chain modification modules RM002 (including RM032) and RM033, together with a reductive amination step (RC00006 or RC00036), generate basic and branched-chain amino acids, respectively. The modification module RM030 is used in the biosynthesis of glucosinolates, a class of plant secondary metabolites, for conversion to oxime followed by addition of thio-glucose moiety. Furthermore, the chain extension from 2-oxoadipate to 2-oxosuberate is followed by coenzyme B biosynthesis in methonogenic archaea.

## Reactions
* L-Aspartate => 4-Phospho-L-aspartate. ATP + L-Aspartate <=> ADP + 4-Phospho-L-aspartate (R00480, EC 2.7.2.4). Catalysed by aspartate kinase: CTO_0394.
* 4-Phospho-L-aspartate => L-Aspartate 4-semialdehyde. L-Aspartate 4-semialdehyde + Orthophosphate + NADP+ <=> 4-Phospho-L-aspartate + NADPH + H+ (R02291, EC 1.2.1.11). Catalysed by aspartate-semialdehyde dehydrogenase: CTO_0395.
* Links 2-Oxoglutarate + L-Phenylalanine and L-Glutamate + Phenylpyruvate. L-Phenylalanine + 2-Oxoglutarate <=> Phenylpyruvate + L-Glutamate (R00694, EC 2.6.1.1). Catalysed by aspartate aminotransferase: CTO_0692.
* Links 2-Oxoglutarate + L-Tyrosine and L-Glutamate + 3-(4-Hydroxyphenyl)pyruvate. L-Tyrosine + 2-Oxoglutarate <=> 3-(4-Hydroxyphenyl)pyruvate + L-Glutamate (R00734, EC 2.6.1.1). Catalysed by aspartate aminotransferase: CTO_0692.
* 2-Oxoglutarate => Succinyl-CoA. 2-Oxoglutarate + CoA + NAD+ <=> Succinyl-CoA + CO2 + NADH + H+ (R08549, EC 1.2.1.105). Catalysed by 2-oxoglutarate dehydrogenase E1 component: CTO_0058; dihydrolipoyl dehydrogenase: CTO_0607; 2-oxoglutarate dehydrogenase E2 component (dihydrolipoamide succinyltransferase): CTO_0059, CTO_0435.
* 2-Oxoadipate => Glutaryl-CoA. 2-Oxoadipate + CoA + NAD+ <=> Glutaryl-CoA + CO2 + NADH + H+ (R01933, EC 1.2.1.-). Catalysed by dihydrolipoyl dehydrogenase: CTO_0607; 2-oxoglutarate dehydrogenase E2 component (dihydrolipoamide succinyltransferase): CTO_0059, CTO_0435.
* Pyruvate => Acetyl-CoA. Pyruvate + CoA + NAD+ <=> Acetyl-CoA + CO2 + NADH + H+ (R00209, EC 1.2.1.104). Catalysed by pyruvate dehydrogenase E1 component subunit alpha: CTO_0267; pyruvate dehydrogenase E1 component subunit beta: CTO_0268; dihydrolipoyl dehydrogenase: CTO_0607; pyruvate dehydrogenase E2 component (dihydrolipoyllysine-residue acetyltransferase): CTO_0269.
* 3-Methyl-2-oxobutanoic acid => 2-Methylpropanoyl-CoA. 3-Methyl-2-oxobutanoic acid + CoA + NAD+ <=> 2-Methylpropanoyl-CoA + CO2 + NADH + H+ (R01210, EC 1.2.1.25). Catalysed by dihydrolipoyl dehydrogenase: CTO_0607; 2-oxoisovalerate dehydrogenase E1 component: CTO_0369.
* (S)-3-Methyl-2-oxopentanoic acid => (S)-2-Methylbutanoyl-CoA. (S)-3-Methyl-2-oxopentanoic acid + CoA + NAD+ <=> (S)-2-Methylbutanoyl-CoA + CO2 + NADH + H+ (R03171, EC 1.2.1.25). Catalysed by dihydrolipoyl dehydrogenase: CTO_0607; 2-oxoisovalerate dehydrogenase E1 component: CTO_0369.
* Oxaloacetate <=> L-Aspartate. L-Aspartate + 2-Oxoglutarate <=> Oxaloacetate + L-Glutamate (R00355, EC 2.6.1.1). Catalysed by aspartate aminotransferase: CTO_0692.
* 4-Methyl-2-oxopentanoate => 3-Methylbutanoyl-CoA. 4-Methyl-2-oxopentanoate + CoA + NAD+ <=> 3-Methylbutanoyl-CoA + CO2 + NADH + H+ (R01651, EC 1.2.1.25). Catalysed by dihydrolipoyl dehydrogenase: CTO_0607; 2-oxoisovalerate dehydrogenase E1 component: CTO_0369.

## Modules complete in this genome
* Citrate cycle, second carbon oxidation, 2-oxoglutarate => oxaloacetate (M00011)
* Pyruvate oxidation, pyruvate => acetyl-CoA (M00307)
